One subsystem of KBase model GCF_000022005.1, a genome-scale metabolic model of Caulobacter vibrioides NA1000: 16 reactions and 20 genes.
The model file names no subsystems; reactions are grouped by the subsystem or pathway that their identifiers have in BiGG, VMH, KEGG or MetaCyc, so a group may be only a fragment of its pathway.

reaction | equation | compartment | EC | gene rule | PMID
5-Amino-2-oxopentanoate:2-oxoglutarate aminotransferase | 2-Oxoglutarate + L-histidinol-phosphate <-> L-Glutamate + imidazole acetol-phosphate | cytosol | 2.6.1.9 | CCNA_02617 and CCNA_02306 | -
N-Formyl-L-glutamate amidohydrolase | H2O + N-Formyl-L-glutamate <-> L-Glutamate + Formate | cytosol | 3.5.1.68 | CCNA_01009 | -
1-(5-phospho-D-ribosyl)-ATP:diphosphate phospho-alpha-D-ribosyl-transferase | ATP + PRPP -> PPi + H+ + Phosphoribosyl-ATP | cytosol | 2.4.2.17 | CCNA_03626 or CCNA_03627 | -
Phosphoribosyl-ATP pyrophosphohydrolase | H2O + Phosphoribosyl-ATP -> PPi + 2 H+ + Phosphoribosyl-AMP | cytosol | 3.6.1.31 | CCNA_03854 and CCNA_00489 | -
1-(5-phospho-D-ribosyl)-AMP 1,6-hydrolase | H2O + Phosphoribosyl-AMP <-> phosphoribosylformiminoaicar-phosphate | cytosol | 3.5.4.19 | CCNA_03854 and CCNA_00489 | -
N-(5'-Phospho-D-ribosylformimino)-5-amino-1- (5''-phospho-D-ribosyl)-4-imidazolecarboxamide ketol-isomerase | H+ + phosphoribosylformiminoaicar-phosphate <-> phosphoribulosylformimino-AICAR-phosphate | cytosol | 5.3.1.16 | CCNA_03852 | -
Imidazole-glycerol-3-phosphate synthase | L-Glutamine + phosphoribulosylformimino-AICAR-phosphate -> L-Glutamate + 2 H+ + D-erythro-imidazol-glycerol-phosphate + AICAR | cytosol | 2.4.2.-, 4.1.3.-, 4.3.2.10 | CCNA_03851 and CCNA_03853 | -
D-erythro-1-(Imidazol-4-yl)glycerol 3-phosphate hydro-lyase | D-erythro-imidazol-glycerol-phosphate -> H2O + imidazole acetol-phosphate | cytosol | 4.2.1.19 | CCNA_03850 | -
L-Histidinol-phosphate phosphohydrolase | H2O + L-histidinol-phosphate -> Phosphate + L-Histidinol | cytosol | 3.1.3.15 | CCNA_02335 | -
L-Histidinol:NAD+ oxidoreductase | NAD + L-Histidinol <-> NADH + H+ + L-Histidinal | cytosol | 1.1.1.23 | CCNA_02431 | -
L-Histidinal:NAD+ oxidoreductase | H2O + NAD + L-Histidinal -> NADH + 2 H+ + L-Histidine | cytosol | 1.1.1.23 | CCNA_02431 | -
L-histidine ammonia-lyase (urocanate-forming) | L-Histidine -> NH3 + Urocanate | cytosol | 4.3.1.3 | CCNA_01010 | -
4,5-Dihydro-4-oxo-5-imidazolepropanoate hydro-lyase | H+ + 4-Imidazolone-5-propanoate <-> H2O + Urocanate | cytosol | 4.2.1.49 | CCNA_01008 | -
4-imidazolone-5-propanoate amidohydrolase | H2O + H+ + 4-Imidazolone-5-propanoate -> N-Formimino-L-glutamate | cytosol | 3.5.2.7 | CCNA_01011 | -
N-Formimino-L-glutamate iminohydrolase | H2O + N-Formimino-L-glutamate <-> NH3 + N-Formyl-L-glutamate | cytosol | 3.5.3.13 | CCNA_01012 | -
Imidazole acetaldehyde:NAD+ oxidoreductase | H2O + NAD + Imidazole acetaldehyde -> NADH + 2 H+ + 4-Imidazoleacetate | cytosol | 1.2.1.3 | CCNA_01925 and CCNA_00424 and CCNA_03695 | -

Genes: CCNA_02617, CCNA_02306, CCNA_01010, CCNA_01012, CCNA_03626, CCNA_03627, CCNA_02335, CCNA_02431, CCNA_01009, CCNA_03854, CCNA_00489, CCNA_03852, CCNA_01011, CCNA_03851, CCNA_03853, CCNA_01925, CCNA_00424, CCNA_03695, CCNA_01008, CCNA_03850

Subsystem: Histidine metabolism